Cofactor and Prosthetic Group Biosynthesis in an organism or community that the file does not name
Subsystem of NT5009 (franciscozorrilla/melanie_screen_GEMs), a genome-scale metabolic model of an organism or community that the file does not name. It holds 133 reactions and 88 genes.
The model file names no subsystems; reactions are grouped by the subsystem or pathway that their identifiers have in BiGG, VMH, KEGG or MetaCyc, so a group may be only a fragment of its pathway.

reaction | equation | compartment | EC | gene rule | PMID
ADCS: 4-amino-4-deoxychorismate synthase | Chorismate + L-Glutamine => 4-amino-4-deoxychorismate + L-Glutamate | cytosol | 2.6.1.85 | CP001107_1_2642 | -
ADCL: 4-aminobenzoate synthase | 4-amino-4-deoxychorismate => 4-Aminobenzoate + H+ + Pyruvate | cytosol | 4.1.3.38 | - | -
DHPS2: Dihydropteroate synthase | 4-Aminobenzoate + 6-hydroxymethyl-dihydropterin pyrophosphate => Dihydropteroate + Diphosphate | cytosol | 2.5.1.15 | - | -
DHFS: Dihydrofolate synthase | ATP + Dihydropteroate + L-Glutamate => ADP + 7,8-Dihydrofolate + H+ + Phosphate | cytosol | 6.3.2.17 | CP001107_1_2108 | -
DHFR: Dihydrofolate reductase | 7,8-Dihydrofolate + H+ + NADPH <=> NADP+ + 5,6,7,8-Tetrahydrofolate | cytosol | 1.5.1.3 | CP001107_1_1083 | -
DXPS: 1-deoxy-D-xylulose 5-phosphate synthase | Glyceraldehyde 3-phosphate + H+ + Pyruvate => CO2 + 1-deoxy-D-xylulose 5-phosphate | cytosol | 2.2.1.7 | CP001107_1_1510 or CP001107_1_1959 | -
DXPRIi: 1-deoxy-D-xylulose reductoisomerase | 1-deoxy-D-xylulose 5-phosphate + H+ + NADPH => 2-C-methyl-D-erythritol 4-phosphate + NADP+ | cytosol | 1.1.1.267 | CP001107_1_1547 | -
MEPCT: 2-C-methyl-D-erythritol 4-phosphate cytidylyltransferase | 2-C-methyl-D-erythritol 4-phosphate + CTP + H+ => 4-(cytidine 5'-diphospho)-2-C-methyl-D-erythritol + Diphosphate | cytosol | 2.7.7.60 | CP001107_1_731 | -
CDPMEK: 4-(cytidine 5'-diphospho)-2-C-methyl-D-erythritol kinase | 4-(cytidine 5'-diphospho)-2-C-methyl-D-erythritol + ATP => 2-phospho-4-(cytidine 5'-diphospho)-2-C-methyl-D-erythritol + ADP + H+ | cytosol | 2.7.1.148 | CP001107_1_858 | -
MECDPS: 2-C-methyl-D-erythritol 2,4-cyclodiphosphate synthase | 2-phospho-4-(cytidine 5'-diphospho)-2-C-methyl-D-erythritol => 2-C-methyl-D-erythritol 2,4-cyclodiphosphate + CMP | cytosol | 4.6.1.12 | CP001107_1_1256 | -
MECDPDH2: 2C-methyl-D-erythritol 2,4 cyclodiphosphate dehydratase | 2-C-methyl-D-erythritol 2,4-cyclodiphosphate + NADH => 1-hydroxy-2-methyl-2-(E)-butenyl 4-diphosphate + H2O + NAD+ | cytosol | - | CP001107_1_1545 | -
DMPPS: 1-hydroxy-2-methyl-2-(E)-butenyl 4-diphosphate reductase (dmpp) | H+ + 1-hydroxy-2-methyl-2-(E)-butenyl 4-diphosphate + NADH => Dimethylallyl diphosphate + H2O + NAD+ | cytosol | 1.17.1.2 | CP001107_1_1422 or CP001107_1_1423 | -
DMATT: Dimethylallyltranstransferase | Dimethylallyl diphosphate + Isopentenyl diphosphate => Geranyl diphosphate + Diphosphate | cytosol | 2.5.1.1 | CP001107_1_1960 | -
GRTT: Geranyltranstransferase | Geranyl diphosphate + Isopentenyl diphosphate => Farnesyl diphosphate + Diphosphate | cytosol | 2.5.1.10 | CP001107_1_1960 | -
OCTDPS: Octaprenyl pyrophosphate synthase | Farnesyl diphosphate + 5 Isopentenyl diphosphate => All-trans-Octaprenyl diphosphate + 5 Diphosphate | cytosol | 2.5.1.90 | - | -
DHNAOT: 1,4-dihydroxy-2-naphthoate octaprenyltransferase | 1,4-Dihydroxy-2-naphthoate + All-trans-Octaprenyl diphosphate => 2-Demethylmenaquinone 8 + CO2 + H+ + Diphosphate | cytosol | - | - | -
HBZOPT: Hydroxybenzoate octaprenyltransferase | 4-Hydroxybenzoate + All-trans-Octaprenyl diphosphate => 3-Octaprenyl-4-hydroxybenzoate + Diphosphate | cytosol | 2.5.1.39 | - | -
OPHBDC: Octaprenyl-hydroxybenzoate decarboxylase | 3-Octaprenyl-4-hydroxybenzoate + H+ => 2-Octaprenylphenol + CO2 | cytosol | 4.1.1.98 | - | -
OPHHX: 2-Octaprenylphenol hydroxylase | 2-Octaprenylphenol + 0.5 O2 => 2-Octaprenyl-6-hydroxyphenol | cytosol | - | CP001107_1_577 | -
UDCPDPS: Undecaprenyl diphosphate synthase | Farnesyl diphosphate + 8 Isopentenyl diphosphate => 8 Diphosphate + Undecaprenyl diphosphate | cytosol | 2.5.1, 2.5.1.31, 2.5.1. | CP001107_1_1549 | -
IPDDI: Isopentenyl-diphosphate D-isomerase | Isopentenyl diphosphate <=> Dimethylallyl diphosphate | cytosol | 5.3.3.2 | CP001107_1_2835 or CP001107_1_596 or CP001107_1_657 | -
IPDPS: 1-hydroxy-2-methyl-2-(E)-butenyl 4-diphosphate reductase (ipdp) | H+ + 1-hydroxy-2-methyl-2-(E)-butenyl 4-diphosphate + NADH => H2O + Isopentenyl diphosphate + NAD+ | cytosol | 1.17.1.2 | CP001107_1_1422 or CP001107_1_1423 | -
PDX5PS: Pyridoxine 5'-phosphate synthase | 1-deoxy-D-xylulose 5-phosphate + NAD+ + O-Phospho-4-hydroxy-L-threonine => CO2 + H+ + 2 H2O + NADH + Pyridoxine 5'-phosphate + Phosphate | cytosol | - | CP001107_1_1044 | -
PDX5POi: Pyridoxine 5'-phosphate oxidase | O2 + Pyridoxine 5'-phosphate => Hydrogen peroxide + Pyridoxal 5'-phosphate | cytosol | 1.4.3.5 | CP001107_1_1738 | -
ALATA_D2: D-alanine transaminase | D-Alanine + Pyridoxal 5'-phosphate => Pyridoxamine 5'-phosphate + Pyruvate | cytosol | - | CP001107_1_972 | -
PYAM5PO: Pyridoxamine 5'-phosphate oxidase | H2O + O2 + Pyridoxamine 5'-phosphate => Hydrogen peroxide + Ammonium + Pyridoxal 5'-phosphate | cytosol | 1.4.3.5 | CP001107_1_1738 | -
ALATA_L2: Alanine transaminase | L-Alanine + Pyridoxal 5'-phosphate => Pyridoxamine 5'-phosphate + Pyruvate | cytosol | - | CP001107_1_972 | -
PYDXPP: Pyridoxal 5-phosphate phosphatase | H2O + Pyridoxal 5'-phosphate => Phosphate + Pyridoxal | cytosol | 3.1.3.74 | CP001107_1_1194 or CP001107_1_1251 | -
PYDXK: Pyridoxal kinase | ATP + Pyridoxal => ADP + H+ + Pyridoxal 5'-phosphate | cytosol | 2.7.1.35 | - | -
PDXPP: Pyridoxine 5-phosphate phosphatase | H2O + Pyridoxine 5'-phosphate => Phosphate + Pyridoxine | cytosol | 3.1.3.74 | CP001107_1_1251 | -
PYDXNK: Pyridoxine kinase | ATP + Pyridoxine => ADP + H+ + Pyridoxine 5'-phosphate | cytosol | 2.7.1.35 | - | -
THZPSN: Thiazole phosphate synthesis | ATP + L-Cysteine + 1-deoxy-D-xylulose 5-phosphate + L-Tyrosine => 4-Methyl-5-(2-phosphoethyl)-thiazole + L-Alanine + AMP + CO2 + H+ + H2O + Diphosphate + 4-Hydroxy-benzyl alcohol | cytosol | - | CP001107_1_197 or CP001107_1_205 or (CP001107_1_1182 and CP001107_1_1677) or (CP001107_1_1678 and CP001107_1_196 and CP001107_1_197) or (CP001107_1_196 and CP001107_1_197 and CP001107_1_846) | -
TMPPP: Thiamine-phosphate diphosphorylase | 2-Methyl-4-amino-5-hydroxymethylpyrimidine diphosphate + 4-Methyl-5-(2-phosphoethyl)-thiazole + H+ => Diphosphate + Thiamin monophosphate | cytosol | 2.5.1.3 | CP001107_1_195 or CP001107_1_2236 or CP001107_1_2237 | -
TMPK: Thiamine-phosphate kinase | ATP + Thiamin monophosphate => ADP + Thiamine diphosphate | cytosol | 2.7.4.16 | - | -
THMDP: Acidphosphatase | 2 H2O + Thiamine diphosphate => H+ + 2 Phosphate + Thiamin | cytosol | 3.1.3.2 | - | -
THZPSN3: Thiazole phosphate synthesis | ATP + Dehydroglycine + 1-deoxy-D-xylulose 5-phosphate + H+ + IscS with bound sulfur + NADPH => 4-Methyl-5-(2-phosphoethyl)-thiazole + AMP + CO2 + 2 H2O + IscS sulfur acceptor protein + NADP+ + Diphosphate | cytosol | - | CP001107_1_198 or CP001107_1_770 or (CP001107_1_1678 and CP001107_1_196) or (CP001107_1_198 and CP001107_1_271) or (CP001107_1_198 and CP001107_1_771) or (CP001107_1_271 and CP001107_1_770) or (CP001107_1_770 and CP001107_1_771) or (CP001107_1_198 and CP001107_1_271 and CP001107_1_771) or (CP001107_1_271 and CP001107_1_770 and CP001107_1_771) | -
ICYSDS: ISC Cysteine desulfuration | L-Cysteine + IscS sulfur acceptor protein => L-Alanine + IscS with bound sulfur | cytosol | - | CP001107_1_1678 or CP001107_1_271 | -
I2FE2SR: ISC [2Fe-2S] regeneration | [2Fe-1S] desulfurated iron-sulfur cluster + IscS with bound sulfur + IscU scaffold protein => 4 H+ + IscS sulfur acceptor protein + IscU with bound [2Fe-2S] cluster | cytosol | - | CP001107_1_271 or (CP001107_1_1678 and CP001107_1_272) | -
I2FE2SS2: ISC [2Fe-2S] Synthesis II | FADH2 + 2 Fe2+ + 2 IscS with bound sulfur + IscU with bound [2Fe-2S] cluster => FAD + 6 H+ + 2 IscS sulfur acceptor protein + IscU with two bound [2Fe-2S] clusters | cytosol | - | CP001107_1_271 or (CP001107_1_1678 and CP001107_1_272) | -
I4FE4SR: ISC [4Fe-4S] Reduction | FADH2 + 2 H+ + IscU with two bound [2Fe-2S] clusters => FAD + IscU with bound [4Fe-4S] cluster | cytosol | - | CP001107_1_271 or CP001107_1_272 | -
I4FE4ST: ISC [4Fe-4S] Transfer | 4 H+ + IscU with bound [4Fe-4S] cluster => [4Fe-4S] iron-sulfur cluster + IscU scaffold protein | cytosol | - | CP001107_1_271 or CP001107_1_272 | -
LIPOS: Lipoate synthase | [4Fe-4S] iron-sulfur cluster + 2 S-Adenosyl-L-methionine + H+ + NAD+ + Octanoate (protein bound) => [2Fe-2S] iron-sulfur cluster + 2 5'-Deoxyadenosine + 2 Fe2+ + Lipoate (protein bound) + 2 L-Methionine + NADH | cytosol | - | - | -
BTS5: Biotin synthase | [2Fe-2S] iron-sulfur cluster + S-Adenosyl-L-methionine + Dethiobiotin => [2Fe-1S] desulfurated iron-sulfur cluster + Biotin + 5'-Deoxyadenosine + H+ + L-Methionine | cytosol | - | CP001107_1_786 | -
S2FE2SR: SUF [2Fe-2S] regeneration | [2Fe-1S] desulfurated iron-sulfur cluster + ATP + H2O + SufBCD scaffold complex + SufSE with bound sulfur => ADP + 5 H+ + Phosphate + SufBCD with bound [2Fe-2S] cluster + SufSE sulfur acceptor complex | cytosol | - | CP001107_1_2647 | -
S2FE2SS2: SUF [2Fe-2S] Synthesis II | ATP + FADH2 + 2 Fe2+ + H2O + SufBCD with bound [2Fe-2S] cluster + 2 SufSE with bound sulfur => ADP + FAD + 7 H+ + Phosphate + SufBCD with two bound [2Fe-2S] clusters + 2 SufSE sulfur acceptor complex | cytosol | - | CP001107_1_2647 | -
S4FE4SR: SUF [4Fe-4S] Reduction | FADH2 + 2 H+ + SufBCD with two bound [2Fe-2S] clusters => FAD + SufBCD with bound [4Fe-4S] cluster | cytosol | - | CP001107_1_2647 | -
S4FE4ST: SUF [4Fe-4S] Transfer | 4 H+ + SufBCD with bound [4Fe-4S] cluster => [4Fe-4S] iron-sulfur cluster + SufBCD scaffold complex | cytosol | - | CP001107_1_2647 | -
SCYSDS: SUF Cysteine desulfuration | L-Cysteine + SufSE sulfur acceptor complex => L-Alanine + SufSE with bound sulfur | cytosol | - | - | -
S2FE2ST: SUF [2Fe-2S] Transfer | 4 H+ + SufBCD with bound [2Fe-2S] cluster => [2Fe-2S] iron-sulfur cluster + SufBCD scaffold complex | cytosol | - | CP001107_1_2647 | -
BTS3r: Biotin synthase | Dethiobiotin + 2 Sulfur <=> Biotin + Hydrogen sulfide | cytosol | 2.8.1.6 | CP001107_1_204 | -
5DOAN: 5'-deoxyadenosine nuclosidase | 5'-Deoxyadenosine + H2O => 5'-deoxyribose + Adenine | cytosol | - | - | -
FCLT: Ferrochelatase | Fe2+ + Protoporphyrin => 2 H+ + Protoheme | cytosol | 4.99.1.1 | - | -
SHCHF: Sirohydrochlorin ferrochelatase | Fe2+ + Sirohydrochlorin => 3 H+ + Siroheme | cytosol | 4.99.1.4 | CP001107_1_774 | -
I2FE2ST: ISC [2Fe-2S] Transfer | 4 H+ + IscU with bound [2Fe-2S] cluster => [2Fe-2S] iron-sulfur cluster + IscU scaffold protein | cytosol | - | CP001107_1_271 or CP001107_1_272 | -
MOADSUx: MoaD sulfuration (nadh, assumed) | IscS with bound sulfur + MoaD Protein with bound AMP + NADH => AMP + IscS sulfur acceptor protein + MoaD Protein with thiocarboxylate + NAD+ | cytosol | - | CP001107_1_1678 or CP001107_1_271 | -
MPTS: Molybdopterin synthase | Cyclic pyranopterin monophosphate + Cu2+ + 2 MoaD Protein with thiocarboxylate => 5 H+ + 2 MoaD Protein with carboxylate + Molybdopterin | cytosol | - | CP001107_1_2805 | -
MPTSS: Molybdopterin synthase sulfurylase | ATP + H+ + MoaD Protein with carboxylate => MoaD Protein with bound AMP + Diphosphate | cytosol | - | - | -
MPTAT: Molybdopterin adenylyltransferase | ATP + H+ + Molybdopterin => Adenylated molybdopterin + Diphosphate | cytosol | 2.7.7.75 | CP001107_1_2808 | -
MOCOS: Molybdenum cofactor synthase | 2 H+ + Molybdate + Adenylated molybdopterin => AMP + Cu2+ + H2O + Molybdenum cofactor | cytosol | - | - | -
MOCDS: Molybdopterin cytidine dinucleotide synthase | CTP + H+ + Molybdenum cofactor => Molybdopterin cytosine dinucleotide + Diphosphate | cytosol | - | - | -
GLUTRS: Glutamyl-tRNA synthetase | ATP + L-Glutamate + TRNA (Glu) => AMP + L-Glutamyl-tRNA(Glu) + Diphosphate | cytosol | 6.1.1.24 | CP001107_1_1602 | -
GLUTRR: Glutamyl-tRNA reductase | L-Glutamyl-tRNA(Glu) + H+ + NADPH => L-Glutamate 1-semialdehyde + NADP+ + TRNA (Glu) | cytosol | 1.2.1.70 | - | -
G1SAT: Glutamate-1-semialdehyde aminotransferase | L-Glutamate 1-semialdehyde <=> 5-Amino-4-oxopentanoate | cytosol | 5.4.3.8 | - | -
PPBNGS: Porphobilinogen synthase | 2 5-Amino-4-oxopentanoate => H+ + 2 H2O + Porphobilinogen | cytosol | 4.2.1.24 | - | -
HMBS: Hydroxymethylbilane synthase | H2O + 4 Porphobilinogen => Hydroxymethylbilane + 4 Ammonium | cytosol | 4.3.1.8 | CP001107_1_775 | -
UPP3S: Uroporphyrinogen-III synthase | Hydroxymethylbilane => H2O + Uroporphyrinogen III | cytosol | 4.2.1.75 | CP001107_1_776 | -
UPP3MT: Uroporphyrinogen methyltransferase | 2 S-Adenosyl-L-methionine + Uroporphyrinogen III => 2 S-Adenosyl-L-homocysteine + Dihydrosirohydrochlorin + H+ | cytosol | 2.1.1.107 | CP001107_1_774 or CP001107_1_776 | -
SHCHD2: Sirohydrochlorin dehydrogenase (NAD) | Dihydrosirohydrochlorin + NAD+ => H+ + NADH + Sirohydrochlorin | cytosol | 1.3.1.76 | CP001107_1_774 | -
UPPDC1: Uroporphyrinogen decarboxylase (uroporphyrinogen III) | 4 H+ + Uroporphyrinogen III => 4 CO2 + Coproporphyrinogen III | cytosol | 4.1.1.37 | - | -
CPPPGO: Coproporphyrinogen oxidase (O2 required) | Coproporphyrinogen III + 2 H+ + O2 => 2 CO2 + 2 H2O + Protoporphyrinogen IX | cytosol | 1.3.3.3 | CP001107_1_2598 | -
PPPGO: Protoporphyrinogen oxidase (aerobic) | 1.5 O2 + Protoporphyrinogen IX => 3 H2O + Protoporphyrin | cytosol | 1.3.3.4 | CP001107_1_1296 | -
OHPBAT: O-Phospho-4-hydroxy-L-threonine:2-oxoglutarate aminotransferase | L-Glutamate + 2-Oxo-3-hydroxy-4-phosphobutanoate <=> 2-Oxoglutarate + O-Phospho-4-hydroxy-L-threonine | cytosol | 2.6.1.52 | CP001107_1_1653 | -
4HTHRS: 4-Hydroxy-L-threonine synthase | H2O + O-Phospho-4-hydroxy-L-threonine => 4-Hydroxy-L-threonine + Phosphate | cytosol | 4.2.3.1 | CP001107_1_1760 | -
4HTHRK: 4-Hydroxy-L-threonine kinase | 4-Hydroxy-L-threonine + ATP => ADP + H+ + O-Phospho-4-hydroxy-L-threonine | cytosol | 2.7.1 | - | -
AMMQLT8: S-adenosylmethione:2-demthylmenaquinole methyltransferase (menaquinone 8) | 2-Demethylmenaquinol 8 + S-Adenosyl-L-methionine => S-Adenosyl-L-homocysteine + H+ + Menaquinol 8 | cytosol | 2.1.1.163 | - | -
AMPMS2: 4-amino-2-methyl-5-phosphomethylpyrimidine synthetase | 5-amino-1-(5-phospho-D-ribosyl)imidazole + H2O + NAD+ => 4-Amino-2-methyl-5-phosphomethylpyrimidine + 2 Formate + 3 H+ + NADH | cytosol | - | CP001107_1_2235 | -
PMPK: Phosphomethylpyrimidine kinase | 4-Amino-2-methyl-5-phosphomethylpyrimidine + ATP => 2-Methyl-4-amino-5-hydroxymethylpyrimidine diphosphate + ADP | cytosol | 2.7.4.7 | CP001107_1_2236 | -
2MAHMP: 2-Methyl-4-amino-5-hydroxymethylpyrimidine diphosphatase | 2-Methyl-4-amino-5-hydroxymethylpyrimidine diphosphate + H2O => 4-Amino-2-methyl-5-phosphomethylpyrimidine + H+ + Phosphate | cytosol | - | CP001107_1_1194 | -
ASP1DC: Aspartate 1-decarboxylase | L-Aspartate + H+ => Beta-Alanine + CO2 | cytosol | 4.1.1.15 | CP001107_1_2209 | -
PANTS: Pantothenate synthase | Beta-Alanine + ATP + (R)-Pantoate => AMP + H+ + (R)-Pantothenate + Diphosphate | cytosol | 6.3.2.1 | CP001107_1_2210 | -
PNTK: Pantothenate kinase | ATP + (R)-Pantothenate => D-4'-Phosphopantothenate + ADP + H+ | cytosol | 2.7.1.33 | CP001107_1_51 | -
PPNCL2: Phosphopantothenate-cysteine ligase | D-4'-Phosphopantothenate + CTP + L-Cysteine => N-((R)-4-Phosphopantothenoyl)-L-cysteine + CMP + H+ + Diphosphate | cytosol | 6.3.2.5 | CP001107_1_718 | -
PPCDC: Phosphopantothenoylcysteine decarboxylase | N-((R)-4-Phosphopantothenoyl)-L-cysteine + H+ => CO2 + Pantetheine 4'-phosphate | cytosol | 4.1.1.36 | CP001107_1_718 | -
PTPATi: Pantetheine-phosphate adenylyltransferase | ATP + H+ + Pantetheine 4'-phosphate => Dephospho-CoA + Diphosphate | cytosol | 2.7.7.3 | CP001107_1_1462 | -
DPCOAK: Dephospho-CoA kinase | ATP + Dephospho-CoA => ADP + CoA + H+ | cytosol | 2.7.1.24 | CP001107_1_1358 | -
ASPO5: L-aspartate oxidase | L-Aspartate + Fumarate => H+ + Iminoaspartate + Succinate | cytosol | 1.5.99 | - | -
QULNS: Quinolinate synthase | Dihydroxyacetone phosphate + Iminoaspartate => 2 H2O + Phosphate + Quinolinate | cytosol | 2.5.1.72 | CP001107_1_890 | -
NNDPR: Nicotinate-nucleotide diphosphorylase (carboxylating) | 2 H+ + 5-Phospho-alpha-D-ribose 1-diphosphate + Quinolinate => CO2 + Nicotinate D-ribonucleotide + Diphosphate | cytosol | 2.4.2.19 | CP001107_1_892 | -
BTS4: Biotin synthase | S-Adenosyl-L-methionine + Dethiobiotin + Sulfur => Biotin + 5'-Deoxyadenosine + H+ + L-Methionine | cytosol | 2.8.1.6 | CP001107_1_786 | -
CBIAT: Cobinamide adenyltransferase | ATP + Cobinamide + H+ <=> Adenosyl cobinamide + Inorganic triphosphate | cytosol | 2.5.1.17 | CP001107_1_2242 | -
CBLAT: Cob(I)alamin adenosyltransferase | ATP + Cob(I)alamin + H+ <=> Adenosylcobalamin + Inorganic triphosphate | cytosol | 2.5.1.17 | CP001107_1_2242 | -
CBIAT_DELETE: Cobinamide adenyltransferase | ATP + Cobinamide + H2O => Adenosyl cobinamide + Phosphate + Diphosphate | cytosol | - | CP001107_1_2242 | -
CBLAT_DELETE: Cob(I)alamin adenosyltransferase | ATP + Cob(I)alamin + H2O => Adenosylcobalamin + Phosphate + Diphosphate | cytosol | 2.5.1.17 | CP001107_1_2242 | -
CPMPS: Cyclic pyranopterin monophosphate synthase | GTP + H2O => Cyclic pyranopterin monophosphate + Diphosphate | cytosol | 4.1.99.18 | (CP001107_1_2430 and CP001107_1_2809) or (CP001107_1_2806 and CP001107_1_2809) | -
DB4PS: 3,4-Dihydroxy-2-butanone-4-phosphate synthase | D-Ribulose 5-phosphate => 3,4-dihydroxy-2-butanone 4-phosphate + Formate + H+ | cytosol | 4.1.99.12 | CP001107_1_2775 | -
RBFSa: Riboflavin synthase | 4-(1-D-Ribitylamino)-5-aminouracil + 3,4-dihydroxy-2-butanone 4-phosphate => 6,7-Dimethyl-8-(1-D-ribityl)lumazine + 2 H2O + Phosphate | cytosol | 2.5.1.78 | CP001107_1_2774 or (CP001107_1_2774 and CP001107_1_2776) | -
RBFSb: Riboflavin synthase | 2 6,7-Dimethyl-8-(1-D-ribityl)lumazine => 4-(1-D-Ribitylamino)-5-aminouracil + Riboflavin | cytosol | 2.5.1.9 | CP001107_1_2774 or (CP001107_1_2774 and CP001107_1_2776) | -
RBFK: Riboflavin kinase | ATP + Riboflavin => ADP + FMN + H+ | cytosol | 2.7.1.26 | CP001107_1_1713 | -
FMNAT: FMN adenylyltransferase | ATP + FMN + H+ => FAD + Diphosphate | cytosol | 2.7.7.2 | CP001107_1_1713 | -
FMNRx: FMN reductase | FMN + H+ + NADH => Reduced FMN + NAD+ | cytosol | 1.5.1.42 | CP001107_1_2521 | -
E4PD: Erythrose 4-phosphate dehydrogenase | D-Erythrose 4-phosphate + H2O + NAD+ <=> 4-Phospho-D-erythronate + 2 H+ + NADH | cytosol | 1.2.1.72 | - | -
PERD: Erythronate 4-phosphate (4per) dehydrogenase | 4-Phospho-D-erythronate + NAD+ <=> H+ + NADH + 2-Oxo-3-hydroxy-4-phosphobutanoate | cytosol | 1.1.1.290 | - | -
GDPDPK: GDP diphosphokinase | ATP + GDP => AMP + H+ + Guanosine 3',5'-bis(diphosphate) | cytosol | 2.7.6.5 | CP001107_1_2600 | -
PPGPPDP: Guanosine-3',5'-bis(diphosphate) 3'-diphosphatase | H2O + Guanosine 3',5'-bis(diphosphate) => GDP + Diphosphate | cytosol | 3.1.7.2 | - | -
GTHOr: Glutathione oxidoreductase | Oxidized glutathione + H+ + NADPH <=> 2 Reduced glutathione + NADP+ | cytosol | 1.8.1.7 | - | -
GTHRDHpp: Glutathione hydralase (periplasmic) | Reduced glutathione + H2O => Cys-Gly + L-Glutamate | periplasm | 3.4.19, 3.4.19.13 | - | -
GTPCI: GTP cyclohydrolase I | GTP + H2O => 2-Amino-4-hydroxy-6-(erythro-1,2,3-trihydroxypropyl)dihydropteridine triphosphate + Formate + H+ | cytosol | 3.5.4.16 | - | -
DNTPPA: Dihydroneopterin triphosphate pyrophosphatase | 2-Amino-4-hydroxy-6-(erythro-1,2,3-trihydroxypropyl)dihydropteridine triphosphate + H2O => Dihydroneopterin monophosphate + H+ + Diphosphate | cytosol | 3.6.1.67 | CP001107_1_150 or CP001107_1_157 or CP001107_1_231 or CP001107_1_527 | -
DNMPPA: Dihydroneopterin monophosphate dephosphorylase | Dihydroneopterin monophosphate + H2O => Dihydroneopterin + Phosphate | cytosol | 3.6.1.- | CP001107_1_231 or CP001107_1_527 | -
DHNPA2r: Dihydroneopterin aldolase reversible | Dihydroneopterin <=> 6-hydroxymethyl dihydropterin + Glycolaldehyde | cytosol | 4.1.2.25 | CP001107_1_2177 | -
HPPK2: 6-hydroxymethyl-dihydropterin pyrophosphokinase | 6-hydroxymethyl dihydropterin + ATP => 6-hydroxymethyl-dihydropterin pyrophosphate + AMP + H+ | cytosol | 2.7.6.3 | - | -
GTPCII2: GTP cyclohydrolase II (25drapp) | GTP + 3 H2O => 2,5-Diamino-6-(ribosylamino)-4-(3H)-pyrimidinone 5'-phosphate + Formate + 2 H+ + Diphosphate | cytosol | 3.5.4.25 | CP001107_1_2775 | -
DHPPDA2: Diaminohydroxyphosphoribosylaminopryrimidine deaminase (25drapp) | 2,5-Diamino-6-(ribosylamino)-4-(3H)-pyrimidinone 5'-phosphate + H+ + H2O => 5-Amino-6-(5'-phosphoribosylamino)uracil + Ammonium | cytosol | 3.5.4.26 | - | -
APRAUR: 5-amino-6-(5-phosphoribosylamino)uracil reductase | 5-Amino-6-(5'-phosphoribosylamino)uracil + H+ + NADPH => 5-Amino-6-(5'-phosphoribitylamino)uracil + NADP+ | cytosol | 1.1.1.193 | CP001107_1_2774 or CP001107_1_2777 | -
PMDPHT: Pyrimidine phosphatase | 5-Amino-6-(5'-phosphoribitylamino)uracil + H2O => 4-(1-D-Ribitylamino)-5-aminouracil + Phosphate | cytosol | 3.1.3.- | CP001107_1_2774 | -
GTPDPK: GTP diphosphokinase | ATP + GTP => AMP + Guanosine 3'-diphosphate 5'-triphosphate + H+ | cytosol | 2.7.6.5 | CP001107_1_2268 or CP001107_1_2600 | -
GDPTPDP: Guanosine 3'-diphosphate 5'-triphosphate 3'-diphosphatase | Guanosine 3'-diphosphate 5'-triphosphate + H2O => GTP + Diphosphate | cytosol | 3.1.7.2 | - | -
HETZK: Hydroxyethylthiazole kinase | 4-Methyl-5-(2-hydroxyethyl)-thiazole + ATP => 4-Methyl-5-(2-phosphoethyl)-thiazole + ADP + H+ | cytosol | 2.7.1.50 | CP001107_1_2238 | -
HMPK1: Hydroxymethylpyrimidine kinase (ATP) | 4-Amino-5-hydroxymethyl-2-methylpyrimidine + ATP => 4-Amino-2-methyl-5-phosphomethylpyrimidine + ADP + H+ | cytosol | 2.7.1.49 | CP001107_1_2236 | -
LIPOCT: Lipoyl(octanoyl) transferase | H+ + Octanoyl-ACP (n-C8:0ACP) => Acyl carrier protein + Octanoate (protein bound) | cytosol | - | - | -
MOHMT: 3-methyl-2-oxobutanoate hydroxymethyltransferase | 3-Methyl-2-oxobutanoate + H2O + 5,10-Methylenetetrahydrofolate => 2-Dehydropantoate + 5,6,7,8-Tetrahydrofolate | cytosol | 2.1.2.11 | CP001107_1_2211 | -
DPR: 2-dehydropantoate 2-reductase | 2-Dehydropantoate + H+ + NADPH => NADP+ + (R)-Pantoate | cytosol | 1.1.1.169 | CP001107_1_1767 | -
NADDP: NAD diphosphatase | H2O + NAD+ => AMP + 2 H+ + NMN | cytosol | 3.6.1.9 | CP001107_1_1968 or CP001107_1_269 | -
NMNAT: Nicotinamide-nucleotide adenylyltransferase | ATP + H+ + NMN => NAD+ + Diphosphate | cytosol | 2.7.7.18 | CP001107_1_1482 | -
NADK: NAD kinase | ATP + NAD+ => ADP + H+ + NADP+ | cytosol | 2.7.1.23 | CP001107_1_1957 | -
NADN: NAD nucleosidase | H2O + NAD+ => ADPribose + H+ + Nicotinamide | cytosol | 3.5.1.- | - | -
NNAM: Nicotinamidase | H2O + Nicotinamide => Nicotinate + Ammonium | cytosol | 3.5.1.19 | CP001107_1_2128 | -
NAMNPP: Nicotinic acid mononucleotide pyrophosphorylase | ATP + H2O + Nicotinate + 5-Phospho-alpha-D-ribose 1-diphosphate => ADP + Nicotinate D-ribonucleotide + Phosphate + Diphosphate | cytosol | 6.3.4.21 | CP001107_1_2127 | -
NADS1: NAD synthase (nh3) | ATP + Deamino-NAD+ + Ammonium => AMP + H+ + NAD+ + Diphosphate | cytosol | 6.3.1.5 | CP001107_1_1176 | -
NPHS: Naphthoate synthase | O-Succinylbenzoyl-CoA => CoA + 1,4-Dihydroxy-2-naphthoate | cytosol | 4.1.3.36 | - | -
RNMK: Ribosylnicotinamide kinase | ATP + N Ribosylnicotinamide C11H15N2O5 => ADP + H+ + NMN | cytosol | 2.7.1.22 | CP001107_1_2138 | -
TYRL: Tyrosine lyase | S-Adenosyl-L-methionine + NADPH + L-Tyrosine => P-Cresol + 5'-Deoxyadenosine + Dehydroglycine + H+ + L-Methionine + NADP+ | cytosol | 4.1.99.19 | CP001107_1_197 | -
CHRPL: Chorismate pyruvate lyase | Chorismate => 4-Hydroxybenzoate + Pyruvate | cytosol | 4.1.3.40 | - | -